A KEGG organism pathway
Organism: Actinomyces radicidentis (Prokaryotes > Bacteria > Actinomycetota > Actinomyces)
Genes are placed on KEGG's reference pathway by orthology. The organism may not use every step.

Reaction sequence 1:
(1) beta-D-Glucose 6-phosphate <=> D-Glucono-1,5-lactone 6-phosphate. beta-D-Glucose 6-phosphate + NADP+ <=> D-Glucono-1,5-lactone 6-phosphate + NADPH + H+ (R02736, EC 1.1.1.363, 1.1.1.49). Catalysed by glucose-6-phosphate 1-dehydrogenase: AXF14_10830. Alternatively: beta-D-Glucose 6-phosphate + NAD+ <=> D-Glucono-1,5-lactone 6-phosphate + NADH + H+ (R10907, EC 1.1.1.363). Catalysed by glucose-6-phosphate 1-dehydrogenase: AXF14_10830.
(2) D-Glucono-1,5-lactone 6-phosphate <=> 6-Phospho-D-gluconate. D-Glucono-1,5-lactone 6-phosphate + H2O <=> 6-Phospho-D-gluconate (R02035, EC 3.1.1.31). Catalysed by 6-phosphogluconolactonase: AXF14_10840.
(3) 6-Phospho-D-gluconate <=> D-Ribulose 5-phosphate. 6-Phospho-D-gluconate + NADP+ <=> D-Ribulose 5-phosphate + CO2 + NADPH + H+ (R01528, EC 1.1.1.44). Catalysed by 6-phosphogluconate dehydrogenase: AXF14_10825. Alternatively: 6-Phospho-D-gluconate + NAD+ <=> D-Ribulose 5-phosphate + CO2 + NADH + H+ (R10221, EC 1.1.1.343). Catalysed by 6-phosphogluconate dehydrogenase: AXF14_10825.

Reaction sequence 2:
(1) Nitrate <=> Nitrite. Nitrite + Acceptor + H2O <=> Nitrate + Reduced acceptor (R00798, EC 1.7.99.-). Catalysed by nitrate reductase / nitrite oxidoreductase, alpha subunit: AXF14_01315; nitrate reductase / nitrite oxidoreductase, beta subunit: narY (AXF14_01320); nitrate reductase gamma subunit: AXF14_01330. Alternatively: Nitrate + Hydroquinone <=> Nitrite + Quinone + H2O (R09497, EC 1.7.5.1). Catalysed by nitrate reductase / nitrite oxidoreductase, alpha subunit: AXF14_01315; nitrate reductase / nitrite oxidoreductase, beta subunit: narY; nitrate reductase gamma subunit: AXF14_01330.
(2) Nitrite <=> Ammonia. Ammonia + 3 NAD+ + 2 H2O <=> Nitrite + 3 NADH + 3 H+ (R00787, EC 1.7.1.15). Catalysed by nitrite reductase (NADH) small subunit: AXF14_12720. Alternatively: Ammonia + 2 H2O + 6 Ferricytochrome c <=> Nitrite + 6 Ferrocytochrome c + 6 H+ (R05712, EC 1.7.2.2). Catalysed by nitrite reductase (cytochrome c-552): AXF14_06085; cytochrome c nitrite reductase small subunit: AXF14_06080.

Reaction sequence 3:
(1) Acetyl-CoA <=> Acetyl phosphate. Acetyl-CoA + Orthophosphate <=> CoA + Acetyl phosphate (R00230, EC 2.3.1.8). Catalysed by phosphate acetyltransferase: AXF14_07515.
(2) Acetyl phosphate <=> Acetate. ATP + Acetate <=> ADP + Acetyl phosphate (R00315, EC 2.7.2.1). Catalysed by acetate kinase: AXF14_07510.

Reaction sequence 4 (genes listed for only part of it):
(1) beta-D-Glucose 6-phosphate <=> D-Glucono-1,5-lactone 6-phosphate. Reaction R02736 (AXF14_10830), as in step 1 of reaction sequence 1. Alternatively: Reaction R10907 (AXF14_10830), as in step 1 of reaction sequence 1.
(2) D-Glucono-1,5-lactone 6-phosphate <=> 6-Phospho-D-gluconate. Reaction R02035 (AXF14_10840), as in step 2 of reaction sequence 1.
(3) 6-Phospho-D-gluconate <=> D-Ribulose 5-phosphate. Reaction R01528 (AXF14_10825), as in step 3 of reaction sequence 1. Alternatively: Reaction R10221 (AXF14_10825), as in step 3 of reaction sequence 1.
(4) D-Ribulose 5-phosphate <=> D-Xylulose 5-phosphate (R01529, EC 5.1.3.1). Catalysed by ribulose-phosphate 3-epimerase: AXF14_10560.
(5) From the product of step 3: D-Ribulose 5-phosphate <=> D-Ribose 5-phosphate. D-Ribose 5-phosphate <=> D-Ribulose 5-phosphate (R01056, EC 5.3.1.6). Catalysed by ribose 5-phosphate isomerase B: AXF14_08340.
(6) D-Ribose 5-phosphate + D-Xylulose 5-phosphate <=> Sedoheptulose 7-phosphate + D-Glyceraldehyde 3-phosphate. Sedoheptulose 7-phosphate + D-Glyceraldehyde 3-phosphate <=> D-Ribose 5-phosphate + D-Xylulose 5-phosphate (R01641, EC 2.2.1.1). Catalysed by transketolase: AXF14_07040.
(7) Sedoheptulose 7-phosphate + D-Glyceraldehyde 3-phosphate <=> D-Erythrose 4-phosphate + D-Fructose 6-phosphate. Reaction R08575. No gene is listed for this step.
(8) D-Erythrose 4-phosphate + D-Xylulose 5-phosphate <=> D-Fructose 6-phosphate + D-Glyceraldehyde 3-phosphate. D-Fructose 6-phosphate + D-Glyceraldehyde 3-phosphate <=> D-Erythrose 4-phosphate + D-Xylulose 5-phosphate (R01067, EC 2.2.1.1). Catalysed by transketolase: AXF14_07040.
(9) D-Fructose 6-phosphate <=> alpha-D-Glucose 6-phosphate. alpha-D-Glucose 6-phosphate <=> D-Fructose 6-phosphate (R13199, EC 5.3.1.9). Catalysed by glucose-6-phosphate isomerase: AXF14_10920.
(10) alpha-D-Glucose 6-phosphate <=> beta-D-Glucose 6-phosphate (R02739, EC 5.1.3.15, 5.3.1.9). Catalysed by glucose-6-phosphate 1-epimerase: AXF14_11365; glucose-6-phosphate isomerase: AXF14_10920.

Reaction sequence 5 (genes listed for only part of it):
(1) CO2 + D-Ribulose 1,5-bisphosphate <=> 3-Phospho-D-glycerate. Reaction R00024. No gene is listed for this step.
(2) 3-Phospho-D-glycerate <=> 3-Phospho-D-glyceroyl phosphate. ATP + 3-Phospho-D-glycerate <=> ADP + 3-Phospho-D-glyceroyl phosphate (R01512, EC 2.7.2.3). Catalysed by phosphoglycerate kinase: pgk (AXF14_10970).
(3) 3-Phospho-D-glyceroyl phosphate <=> D-Glyceraldehyde 3-phosphate. D-Glyceraldehyde 3-phosphate + Orthophosphate + NAD+ <=> 3-Phospho-D-glyceroyl phosphate + NADH + H+ (R01061, EC 1.2.1.12). Catalysed by glyceraldehyde 3-phosphate dehydrogenase (phosphorylating): AXF14_10975.
(4) D-Glyceraldehyde 3-phosphate <=> Glycerone phosphate (R01015, EC 5.3.1.1). Catalysed by triosephosphate isomerase (TIM): AXF14_10965.
(5) D-Glyceraldehyde 3-phosphate + Glycerone phosphate <=> D-Fructose 1,6-bisphosphate. D-Fructose 1,6-bisphosphate <=> Glycerone phosphate + D-Glyceraldehyde 3-phosphate (R01068, EC 4.1.2.13). Catalysed by fructose-bisphosphate aldolase, class I: AXF14_04200; fructose-bisphosphate aldolase, class II: AXF14_06135.
(6) D-Fructose 1,6-bisphosphate <=> D-Fructose 6-phosphate. Reaction R00762. No gene is listed for this step.
(7) D-Fructose 6-phosphate + D-Glyceraldehyde 3-phosphate <=> D-Erythrose 4-phosphate + D-Xylulose 5-phosphate. Reaction R01067 (AXF14_07040), as in step 8 of reaction sequence 4.
(8) D-Erythrose 4-phosphate + Glycerone phosphate <=> Sedoheptulose 1,7-bisphosphate. Sedoheptulose 1,7-bisphosphate <=> Glycerone phosphate + D-Erythrose 4-phosphate (R01829, EC 4.1.2.13). Catalysed by fructose-bisphosphate aldolase, class I: AXF14_04200; fructose-bisphosphate aldolase, class II: AXF14_06135.
(9) From the product of step 7: D-Erythrose 4-phosphate + D-Fructose 6-phosphate <=> Sedoheptulose 7-phosphate + D-Glyceraldehyde 3-phosphate. Reaction R08575. No gene is listed for this step.
(10) From the product of step 8: Sedoheptulose 1,7-bisphosphate <=> Sedoheptulose 7-phosphate. Reaction R01845. No gene is listed for this step.
(11) Sedoheptulose 7-phosphate + D-Glyceraldehyde 3-phosphate <=> D-Ribose 5-phosphate + D-Xylulose 5-phosphate. Reaction R01641 (AXF14_07040), as in step 6 of reaction sequence 4.
(12) D-Ribose 5-phosphate <=> D-Ribulose 5-phosphate. Reaction R01056 (AXF14_08340), as in step 5 of reaction sequence 4.
(13) From the product of step 11: D-Xylulose 5-phosphate <=> D-Ribulose 5-phosphate. Reaction R01529 (AXF14_10560), as in step 4 of reaction sequence 4.
(14) D-Ribulose 5-phosphate <=> D-Ribulose 1,5-bisphosphate. Reaction R01523. No gene is listed for this step.

Reaction sequence 6 (genes listed for only part of it):
(1) Acetyl-CoA <=> Pyruvate. Reaction R01196 or R10866. No gene is listed for this step.
(2) Pyruvate <=> Phosphoenolpyruvate. ATP + Pyruvate + Orthophosphate <=> AMP + Phosphoenolpyruvate + Diphosphate (R00206, EC 2.7.9.1). Catalysed by pyruvate, orthophosphate dikinase: AXF14_06685.
(3) Phosphoenolpyruvate <=> Oxaloacetate. Reaction R00345. No gene is listed for this step.
(4) Oxaloacetate <=> (S)-Malate. (S)-Malate + NAD+ <=> Oxaloacetate + NADH + H+ (R00342, EC 1.1.1.37). Catalysed by malate dehydrogenase: AXF14_00890.
(5) (S)-Malate <=> Fumarate. (S)-Malate <=> Fumarate + H2O (R01082, EC 4.2.1.2). Catalysed by fumarate hydratase, class II: fumC (AXF14_00560).
(6) Fumarate <=> Succinate. Quinone + Succinate <=> Hydroquinone + Fumarate (R02164, EC 1.3.5.1). Catalysed by succinate dehydrogenase flavoprotein subunit: sdhA (AXF14_02230), sdhA (AXF14_07405); succinate dehydrogenase iron-sulfur subunit: AXF14_02235, AXF14_07410; succinate dehydrogenase cytochrome b subunit: AXF14_02225, AXF14_07400.
(7) Succinate <=> Succinyl-CoA. ATP + Succinate + CoA <=> ADP + Orthophosphate + Succinyl-CoA (R00405, EC 6.2.1.5). Catalysed by succinyl-CoA synthetase alpha subunit: AXF14_00930; succinyl-CoA synthetase beta subunit: AXF14_00935.
(8) Succinyl-CoA <=> 2-Oxoglutarate. Reaction R01197. No gene is listed for this step.
(9) 2-Oxoglutarate <=> Isocitrate. Isocitrate + NADP+ <=> 2-Oxoglutarate + CO2 + NADPH + H+ (R00267, EC 1.1.1.42). Catalysed by isocitrate dehydrogenase: AXF14_01235.
(10) Isocitrate <=> cis-Aconitate. Isocitrate <=> cis-Aconitate + H2O (R01900, EC 4.2.1.3). Catalysed by aconitate hydratase: acnA (AXF14_11445).
(11) cis-Aconitate <=> Citrate. Citrate <=> cis-Aconitate + H2O (R01325, EC 4.2.1.3). Catalysed by aconitate hydratase: acnA.
(12) Citrate <=> (3S)-Citryl-CoA. Reaction R01322. No gene is listed for this step.
(13) (3S)-Citryl-CoA <=> Oxaloacetate + Acetyl-CoA. Reaction R00354. No gene is listed for this step.

Reaction sequence 7 (genes listed for only part of it):
(1) Nitrate <=> Nitrite. Reaction R00798 (AXF14_01315, narY, AXF14_01330), as in step 1 of reaction sequence 2.
(2) Nitrite <=> Nitric oxide. Nitric oxide + H2O + Ferricytochrome c <=> Nitrite + Ferrocytochrome c + H+ (R00783, EC 1.7.2.1). Catalysed by nitrite reductase (NO-forming): AXF14_01255. Alternatively: Nitric oxide + H2O + Oxidized azurin <=> Nitrite + Reduced azurin + H+ (R00785, EC 1.7.2.1). Catalysed by nitrite reductase (NO-forming): AXF14_01255.
(3) Nitric oxide <=> Nitrous oxide. 2 Nitric oxide + 2 Ferrocytochrome c + 2 H+ <=> Nitrous oxide + 2 Ferricytochrome c + H2O (R00294, EC 1.7.2.5). Catalysed by nitric oxide reductase subunit B: AXF14_08875.
(4) Nitrous oxide <=> Nitrogen. Reaction R02804. No gene is listed for this step.

Reaction sequence 8 (genes listed for only part of it):
(1) Sulfate <=> Adenylyl sulfate. ATP + Sulfate <=> Diphosphate + Adenylyl sulfate (R00529, EC 2.7.7.4). Catalysed by sulfate adenylyltransferase subunit 1: AXF14_08525; sulfate adenylyltransferase subunit 2: AXF14_08530.
(2) Adenylyl sulfate <=> 3'-Phosphoadenylyl sulfate. Reaction R00509. No gene is listed for this step.
(3) 3'-Phosphoadenylyl sulfate <=> Sulfite. Thioredoxin + 3'-Phosphoadenylyl sulfate <=> Thioredoxin disulfide + Sulfite + Adenosine 3',5'-bisphosphate (R02021, EC 1.8.4.8). Catalysed by phosphoadenosine phosphosulfate reductase: AXF14_08535.
(4) Sulfite <=> Hydrogen sulfide. Hydrogen sulfide + 6 Oxidized ferredoxin + 3 H2O <=> Sulfite + 6 Reduced ferredoxin + 6 H+ (R00859, EC 1.8.7.1). Catalysed by sulfite reductase (ferredoxin): AXF14_08540.

Further reactions:
- Acetyl-CoA <=> Malonyl-CoA. ATP + Acetyl-CoA + HCO3- <=> ADP + Orthophosphate + Malonyl-CoA (R00742, EC 6.4.1.2). Catalysed by acetyl-CoA/propionyl-CoA/long-chain acyl-CoA carboxylase, biotin carboxylase, biotin carboxyl carrier protein: AXF14_10580.
- Propanoyl-CoA <=> (S)-Methylmalonyl-CoA. ATP + Propanoyl-CoA + HCO3- <=> ADP + Orthophosphate + (S)-Methylmalonyl-CoA (R01859, EC 6.4.1.3). Catalysed by propionyl-CoA carboxylase beta subunit: AXF14_10585; acetyl-CoA/propionyl-CoA/long-chain acyl-CoA carboxylase, biotin carboxylase, biotin carboxyl carrier protein: AXF14_10580.
- Catechol <=> 2-Hydroxymuconate semialdehyde. Catechol + Oxygen <=> 2-Hydroxymuconate semialdehyde (R00816, EC 1.13.11.2). Catalysed by catechol 2,3-dioxygenase: AXF14_02370.
- 4-Methylcatechol <=> 2-Hydroxy-5-methyl-cis,cis-muconic semialdehyde. 4-Methylcatechol + Oxygen <=> 2-Hydroxy-5-methyl-cis,cis-muconic semialdehyde (R05295, EC 1.13.11.2). Catalysed by catechol 2,3-dioxygenase: AXF14_02370.
- Isocitrate <=> Oxalosuccinate. Isocitrate + NADP+ <=> Oxalosuccinate + NADPH + H+ (R01899, EC 1.1.1.42). Catalysed by isocitrate dehydrogenase: AXF14_01235.
- Oxalosuccinate <=> 2-Oxoglutarate. Oxalosuccinate <=> 2-Oxoglutarate + CO2 (R00268, EC 1.1.1.42). Catalysed by isocitrate dehydrogenase: AXF14_01235.
- 2-Oxoglutarate <=> L-Glutamate. L-Glutamate + NADP+ + H2O <=> 2-Oxoglutarate + Ammonia + NADPH + H+ (R00248, EC 1.4.1.13, 1.4.1.4). Catalysed by glutamate dehydrogenase (NADP+): AXF14_06270; glutamate synthase (NADPH) large chain: AXF14_11165; glutamate synthase (NADPH) small chain: gltD (AXF14_11160).
- 5-Oxopentanoate <=> Glutarate. 5-Oxopentanoate + NAD+ + H2O <=> Glutarate + NADH + H+ (R02401, EC 1.2.1.20). Catalysed by succinate-semialdehyde dehydrogenase / glutarate-semialdehyde dehydrogenase: AXF14_00955, AXF14_10615.
- Glycine <=> L-Serine. 5,10-Methylenetetrahydrofolate + Glycine + H2O <=> Tetrahydrofolate + L-Serine (R00945, EC 2.1.2.1). Catalysed by glycine hydroxymethyltransferase: AXF14_07810.
- D-Glycerate <=> 2-Phospho-D-glycerate. D-Glycerate + ATP <=> 2-Phospho-D-glycerate + ADP (R08572, EC 2.7.1.165). Catalysed by glycerate 2-kinase: AXF14_09690, AXF14_11510.
- 2-Phospho-D-glycerate <=> Phosphoenolpyruvate. 2-Phospho-D-glycerate <=> Phosphoenolpyruvate + H2O (R00658, EC 4.2.1.11). Catalysed by enolase 1/2/3: eno (AXF14_02855).
- trans-Cinnamate <=> cis-3-(3-Carboxyethenyl)-3,5-cyclohexadiene-1,2-diol. trans-Cinnamate + Oxygen + NADH + H+ <=> cis-3-(3-Carboxyethenyl)-3,5-cyclohexadiene-1,2-diol + NAD+ (R06783, EC 1.14.12.19). Catalysed by 3-phenylpropionate/trans-cinnamate dioxygenase ferredoxin reductase component: AXF14_00595.
- Formate + Tetrahydrofolate <=> 10-Formyltetrahydrofolate. Tetrahydrofolate + Formate + ATP <=> ADP + Orthophosphate + 10-Formyltetrahydrofolate (R00943, EC 6.3.4.3). Catalysed by formate--tetrahydrofolate ligase: AXF14_12735.
- 10-Formyltetrahydrofolate <=> 5,10-Methenyltetrahydrofolate. 5,10-Methenyltetrahydrofolate + H2O <=> 10-Formyltetrahydrofolate + H+ (R01655, EC 3.5.4.9). Catalysed by methylenetetrahydrofolate dehydrogenase (NADP+) / methenyltetrahydrofolate cyclohydrolase: AXF14_07815.
- 5,10-Methenyltetrahydrofolate <=> 5,10-Methylenetetrahydrofolate. 5,10-Methylenetetrahydrofolate + NADP+ <=> 5,10-Methenyltetrahydrofolate + NADPH (R01220, EC 1.5.1.5). Catalysed by methylenetetrahydrofolate dehydrogenase (NADP+) / methenyltetrahydrofolate cyclohydrolase: AXF14_07815.
- 5,10-Methylenetetrahydrofolate <=> 5-Methyltetrahydrofolate. 5-Methyltetrahydrofolate + NAD+ <=> 5,10-Methylenetetrahydrofolate + NADH + H+ (R07168, EC 1.5.1.54). Catalysed by methylenetetrahydrofolate reductase (NADH): AXF14_05835.
- (2R)-3-Sulfolactate <=> 3-Sulfopyruvate. (2R)-3-Sulfolactate + NAD+ <=> 3-Sulfopyruvate + NADH + H+ (R07136, EC 1.1.1.37). Catalysed by malate dehydrogenase: AXF14_00890.
- L-Aspartate <=> 4-Phospho-L-aspartate. ATP + L-Aspartate <=> ADP + 4-Phospho-L-aspartate (R00480, EC 2.7.2.4). Catalysed by aspartate kinase: AXF14_05340.
- 4-Phospho-L-aspartate <=> L-Aspartate 4-semialdehyde. L-Aspartate 4-semialdehyde + Orthophosphate + NADP+ <=> 4-Phospho-L-aspartate + NADPH + H+ (R02291, EC 1.2.1.11). Catalysed by aspartate-semialdehyde dehydrogenase: AXF14_05345.
- L-Ribulose 5-phosphate <=> D-Xylulose 5-phosphate (R05850, EC 5.1.3.4). Catalysed by L-ribulose-5-phosphate 4-epimerase: AXF14_06970.
- 2-Dehydro-3-deoxy-D-gluconate <=> 2-Dehydro-3-deoxy-6-phospho-D-gluconate. ATP + 2-Dehydro-3-deoxy-D-gluconate <=> ADP + 2-Dehydro-3-deoxy-6-phospho-D-gluconate (R01541, EC 2.7.1.45). Catalysed by 2-dehydro-3-deoxygluconokinase: AXF14_06960.
- D-Fructose 6-phosphate <=> D-Fructose 1,6-bisphosphate. ATP + D-Fructose 6-phosphate <=> ADP + D-Fructose 1,6-bisphosphate (R00756, EC 2.7.1.11). Catalysed by 6-phosphofructokinase 1: AXF14_00940; ATP-dependent phosphofructokinase / diphosphate-dependent phosphofructokinase: AXF14_10725.
- (Z)-But-2-ene-1,2,3-tricarboxylate <=> (2S,3R)-3-Hydroxybutane-1,2,3-tricarboxylate. (2S,3R)-3-Hydroxybutane-1,2,3-tricarboxylate <=> (Z)-But-2-ene-1,2,3-tricarboxylate + H2O (R04425, EC 4.2.1.99). Catalysed by aconitate hydratase A / 2-methylisocitrate dehydratase: acnA.
- Pyruvate <=> Phosphoenolpyruvate. ATP + Pyruvate <=> ADP + Phosphoenolpyruvate (R00200, EC 2.7.1.40). Catalysed by pyruvate kinase: AXF14_11155.
- Phosphoenolpyruvate <=> 3-Phosphonopyruvate (R00661, EC 5.4.2.9). Catalysed by phosphoenolpyruvate phosphomutase: AXF14_02085.
- Pyruvate <=> Acetyl-CoA. Pyruvate + CoA + NAD+ <=> Acetyl-CoA + CO2 + NADH + H+ (R00209, EC 1.2.1.104). Catalysed by pyruvate dehydrogenase E1 component: AXF14_09790; dihydrolipoyl dehydrogenase: AXF14_10010; pyruvate dehydrogenase E2 component (dihydrolipoyllysine-residue acetyltransferase): AXF14_10005.
- Pyruvate <=> Acetyl-CoA. Acetyl-CoA + Formate <=> CoA + Pyruvate (R00212, EC 2.3.1.54). Catalysed by formate C-acetyltransferase: AXF14_10035.
- Succinate semialdehyde <=> Succinate. Succinate semialdehyde + NAD+ + H2O <=> Succinate + NADH + H+ (R00713, EC 1.2.1.16). Catalysed by succinate-semialdehyde dehydrogenase / glutarate-semialdehyde dehydrogenase: AXF14_00955, AXF14_10615.
- Succinate semialdehyde <=> Succinate. Succinate semialdehyde + NADP+ + H2O <=> Succinate + NADPH + H+ (R00714, EC 1.2.1.16, 1.2.1.79). Catalysed by succinate-semialdehyde dehydrogenase / glutarate-semialdehyde dehydrogenase: AXF14_00955, AXF14_10615.
- Oxaloacetate <=> Phosphoenolpyruvate. GTP + Oxaloacetate <=> GDP + Phosphoenolpyruvate + CO2 (R00431, EC 4.1.1.32). Catalysed by phosphoenolpyruvate carboxykinase (GTP): AXF14_06195.
- Oxaloacetate <=> Phosphoenolpyruvate. ITP + Oxaloacetate <=> IDP + Phosphoenolpyruvate + CO2 (R00726, EC 4.1.1.32). Catalysed by phosphoenolpyruvate carboxykinase (GTP): AXF14_06195.
- L-Glutamate <=> L-Glutamine. 2 L-Glutamate + NADP+ <=> L-Glutamine + 2-Oxoglutarate + NADPH + H+ (R00114, EC 1.4.1.13). Catalysed by glutamate synthase (NADPH) large chain: AXF14_11165; glutamate synthase (NADPH) small chain: gltD.
- 2-Oxoglutarate <=> Succinyl-CoA. 2-Oxoglutarate + CoA + NAD+ <=> Succinyl-CoA + CO2 + NADH + H+ (R08549, EC 1.2.1.105). Catalysed by dihydrolipoyl dehydrogenase: AXF14_10010; multifunctional 2-oxoglutarate metabolism enzyme: kgd (AXF14_01190).
- L-Glutamate <=> L-Glutamyl-tRNA(Glu). tRNA(Glu) + L-Glutamate + ATP <=> L-Glutamyl-tRNA(Glu) + Diphosphate + AMP (R05578, EC 6.1.1.17). Catalysed by glutamyl-tRNA synthetase: AXF14_12815.
- (S)-4-Amino-5-oxopentanoate <=> 5-Aminolevulinate. 5-Aminolevulinate <=> (S)-4-Amino-5-oxopentanoate (R02272, EC 5.4.3.8). Catalysed by glutamate-1-semialdehyde 2,1-aminomutase: AXF14_05385.
- 5-Aminolevulinate <=> Porphobilinogen. 2 5-Aminolevulinate <=> Porphobilinogen + 2 H2O (R00036, EC 4.2.1.24). Catalysed by porphobilinogen synthase: AXF14_05390.
- Hydroxymethylbilane <=> Uroporphyrinogen III. Hydroxymethylbilane <=> Uroporphyrinogen III + H2O (R03165, EC 4.2.1.75). Catalysed by uroporphyrinogen-III synthase: AXF14_05395.
- Uroporphyrinogen III <=> Precorrin 2. 2 S-Adenosyl-L-methionine + Uroporphyrinogen III <=> 2 S-Adenosyl-L-homocysteine + Precorrin 2 (R03194, EC 2.1.1.107). Catalysed by uroporphyrin-III C-methyltransferase: AXF14_08520.
- 3-Phospho-D-glycerate <=> 3-Phosphonooxypyruvate. 3-Phospho-D-glycerate + NAD+ <=> 3-Phosphonooxypyruvate + NADH + H+ (R01513, EC 1.1.1.95). Catalysed by D-3-phosphoglycerate dehydrogenase / 2-oxoglutarate reductase: AXF14_04805, AXF14_09295.
- D-Fructose 6-phosphate <=> D-Erythrose 4-phosphate. D-Fructose 6-phosphate + Orthophosphate <=> Acetyl phosphate + D-Erythrose 4-phosphate + H2O (R00761, EC 4.1.2.22). Catalysed by xylulose-5-phosphate/fructose-6-phosphate phosphoketolase: AXF14_04445.
- D-Fructose 6-phosphate <=> D-Fructose 1,6-bisphosphate. Diphosphate + D-Fructose 6-phosphate <=> Orthophosphate + D-Fructose 1,6-bisphosphate (R00764, EC 2.7.1.90). Catalysed by diphosphate-dependent phosphofructokinase: AXF14_11570; ATP-dependent phosphofructokinase / diphosphate-dependent phosphofructokinase: AXF14_10725.
- D-Ribose 5-phosphate <=> 5-Phospho-alpha-D-ribose 1-diphosphate. ATP + D-Ribose 5-phosphate <=> AMP + 5-Phospho-alpha-D-ribose 1-diphosphate (R01049, EC 2.7.6.1). Catalysed by ribose-phosphate pyrophosphokinase: AXF14_02970.
- L-Serine <=> O-Acetyl-L-serine. L-Serine + Acetyl-CoA <=> O-Acetyl-L-serine + CoA (R00586, EC 2.3.1.30). Catalysed by serine O-acetyltransferase: AXF14_08360.
- Hydrogen sulfide + O-Acetyl-L-serine <=> Acetate + L-Cysteine. O-Acetyl-L-serine + Hydrogen sulfide <=> L-Cysteine + Acetate (R00897, EC 2.5.1.47). Catalysed by cysteine synthase: AXF14_08365.
- L-Serine <=> 5,10-Methylenetetrahydromethanopterin. L-Serine + 5,6,7,8-Tetrahydromethanopterin <=> 5,10-Methylenetetrahydromethanopterin + Glycine + H2O (R09099, EC 2.1.2.1). Catalysed by glycine hydroxymethyltransferase: AXF14_07810.
- 2-Phospho-D-glycerate <=> 3-Phospho-D-glycerate (R01518, EC 5.4.2.11). Catalysed by 2,3-bisphosphoglycerate-dependent phosphoglycerate mutase: gpmA (AXF14_05705).
- alpha-D-Glucose 6-phosphate <=> beta-D-Fructose 6-phosphate (R02740, EC 5.3.1.9). Catalysed by glucose-6-phosphate isomerase: AXF14_10920.
- Formate <=> CO2. Formate + NAD+ <=> H+ + CO2 + NADH (R00519, EC 1.17.1.9). Catalysed by formate dehydrogenase major subunit: AXF14_10240; formate dehydrogenase iron-sulfur subunit: AXF14_10245.
- 2,3-Dihydroxytoluene <=> 2-Hydroxy-6-keto-2,4-heptadienoate. 2,3-Dihydroxytoluene + Oxygen <=> 2-Hydroxy-6-keto-2,4-heptadienoate (R04089, EC 1.13.11.2). Catalysed by catechol 2,3-dioxygenase: AXF14_02370.
- Formaldehyde <=> Formate. Formaldehyde + NAD+ + H2O <=> Formate + NADH + H+ (R00604, EC 1.2.1.46). Catalysed by glutathione-independent formaldehyde dehydrogenase: AXF14_03510.
- Coenzyme F420 <=> Reduced coenzyme F420. Coenzyme F420 + Hydrogen <=> Reduced coenzyme F420 (R03025, EC 1.12.98.1). Catalysed by coenzyme F420 hydrogenase subunit beta: AXF14_02990.
- D-Gluconic acid <=> 6-Phospho-D-gluconate. ATP + D-Gluconic acid <=> ADP + 6-Phospho-D-gluconate (R01737, EC 2.7.1.12). Catalysed by gluconokinase: AXF14_06455.
- L-Aspartate 4-semialdehyde <=> (2S,4S)-4-Hydroxy-2,3,4,5-tetrahydrodipicolinate. L-Aspartate 4-semialdehyde + Pyruvate <=> (2S,4S)-4-Hydroxy-2,3,4,5-tetrahydrodipicolinate + H2O (R10147, EC 4.3.3.7). Catalysed by 4-hydroxy-tetrahydrodipicolinate synthase: AXF14_00155, AXF14_08950.
- Ammonia <=> L-Glutamine. ATP + L-Glutamate + Ammonia <=> ADP + Orthophosphate + L-Glutamine (R00253, EC 6.3.1.2). Catalysed by glutamine synthetase: AXF14_09940, AXF14_09980.
- Acrylic acid <=> Acrylamide. Acrylic acid + Ammonia <=> Acrylamide + H2O (R05551, EC 3.5.1.4). Catalysed by amidase: AXF14_09145.
- O-Succinyl-L-homoserine + Hydrogen sulfide <=> L-Homocysteine + Succinate (R01288, EC 2.5.1.48). Catalysed by cystathionine gamma-synthase: AXF14_04025.
- Thiosulfate <=> Sulfite. Thiosulfate + Cyanide ion <=> Sulfite + Thiocyanate (R01931, EC 2.8.1.1). Catalysed by thiosulfate/3-mercaptopyruvate sulfurtransferase: AXF14_02585.
- Carbamoyl phosphate <=> Ammonia + CO2. ATP + Ammonia + HCO3- <=> ADP + Carbamoyl phosphate + H2O (R00150, EC 2.7.2.2). Catalysed by carbamate kinase: AXF14_11730.
- D-Glucose 1-phosphate <=> UDP-glucose. UTP + D-Glucose 1-phosphate <=> Diphosphate + UDP-glucose (R00289, EC 2.7.7.9). Catalysed by UTP--glucose-1-phosphate uridylyltransferase: AXF14_11055.
- UDP-glucose <=> UDP-glucuronate. UDP-glucose + H2O + 2 NAD+ <=> UDP-glucuronate + 2 NADH + 2 H+ (R00286, EC 1.1.1.22). Catalysed by UDPglucose 6-dehydrogenase: AXF14_00345.
- O-Phospho-L-serine <=> L-Serine. O-Phospho-L-serine + H2O <=> L-Serine + Orthophosphate (R00582, EC 3.1.3.3). Catalysed by phosphoserine phosphatase: AXF14_11670.
- Ethanol <=> Acetaldehyde. Ethanol + NADP+ <=> Acetaldehyde + NADPH + H+ (R00746, EC 1.1.1.2). Catalysed by alcohol dehydrogenase (NADP+): AXF14_00535.
- D-Fructose 1-phosphate <=> Glycerone phosphate. D-Fructose 1-phosphate <=> Glycerone phosphate + D-Glyceraldehyde (R02568, EC 4.1.2.13). Catalysed by fructose-bisphosphate aldolase, class I: AXF14_04200; fructose-bisphosphate aldolase, class II: AXF14_06135.
- alpha-D-Glucose <=> beta-D-Glucose (R01602, EC 5.1.3.3). Catalysed by aldose 1-epimerase: AXF14_07045.
- beta-D-Glucose <=> beta-D-Glucose 6-phosphate. ATP + beta-D-Glucose <=> ADP + beta-D-Glucose 6-phosphate (R01600, EC 2.7.1.2). Catalysed by glucokinase: AXF14_00150, AXF14_04440.
- beta-D-Glucose <=> beta-D-Glucose 6-phosphate. Polyphosphate + beta-D-Glucose <=> Polyphosphate + beta-D-Glucose 6-phosphate (R02187, EC 2.7.1.63). Catalysed by polyphosphate glucokinase: AXF14_07330, AXF14_12125.
- alpha-D-Glucose <=> alpha-D-Glucose 6-phosphate. ATP + alpha-D-Glucose <=> ADP + alpha-D-Glucose 6-phosphate (R01786, EC 2.7.1.2). Catalysed by glucokinase: AXF14_00150, AXF14_04440.
- alpha-D-Glucose <=> alpha-D-Glucose 6-phosphate. Polyphosphate + alpha-D-Glucose <=> Polyphosphate + alpha-D-Glucose 6-phosphate (R02189, EC 2.7.1.63). Catalysed by polyphosphate glucokinase: AXF14_07330, AXF14_12125.
- D-Glucose 1-phosphate <=> alpha-D-Glucose 6-phosphate (R00959, EC 5.4.2.2). Catalysed by phosphoglucomutase: AXF14_04230.
- Benzoyl phosphate <=> Benzoate. Benzoyl phosphate + H2O <=> Benzoate + Orthophosphate (R01421, EC 3.6.1.7). Catalysed by acylphosphatase: AXF14_07830.
- L-Homoserine <=> O-Phospho-L-homoserine. ATP + L-Homoserine <=> ADP + O-Phospho-L-homoserine (R01771, EC 2.7.1.39). Catalysed by homoserine kinase: AXF14_01100.
- O-Phospho-L-homoserine <=> L-Threonine. O-Phospho-L-homoserine + H2O <=> L-Threonine + Orthophosphate (R01466, EC 4.2.3.1). Catalysed by threonine synthase: AXF14_04760.
- L-Homoserine <=> L-Aspartate 4-semialdehyde. L-Homoserine + NAD+ <=> L-Aspartate 4-semialdehyde + NADH + H+ (R01773, EC 1.1.1.3). Catalysed by homoserine dehydrogenase: AXF14_01105.
- L-Homoserine <=> L-Aspartate 4-semialdehyde. L-Homoserine + NADP+ <=> L-Aspartate 4-semialdehyde + NADPH + H+ (R01775, EC 1.1.1.3). Catalysed by homoserine dehydrogenase: AXF14_01105.
- L-Homoserine <=> O-Succinyl-L-homoserine. Succinyl-CoA + L-Homoserine <=> CoA + O-Succinyl-L-homoserine (R01777, EC 2.3.1.46). Catalysed by homoserine O-acetyltransferase/O-succinyltransferase: AXF14_06720.
- L-Rhamnulose <=> L-Rhamnulose 1-phosphate. ATP + L-Rhamnulose <=> ADP + L-Rhamnulose 1-phosphate (R03014, EC 2.7.1.5). Catalysed by rhamnulokinase: AXF14_05755, AXF14_12450.
- (S)-Lactate <=> Pyruvate. (S)-Lactate + NAD+ <=> Pyruvate + NADH + H+ (R00703, EC 1.1.1.27). Catalysed by L-lactate dehydrogenase: AXF14_12585.
- N-Succinyl-LL-2,6-diaminoheptanedioate <=> LL-2,6-Diaminoheptanedioate. N-Succinyl-LL-2,6-diaminoheptanedioate + H2O <=> Succinate + LL-2,6-Diaminoheptanedioate (R02734, EC 3.5.1.18). Catalysed by succinyl-diaminopimelate desuccinylase: AXF14_08020.
- LL-2,6-Diaminoheptanedioate <=> meso-2,6-Diaminoheptanedioate (R02735, EC 5.1.1.7). Catalysed by diaminopimelate epimerase: AXF14_12625.
- meso-2,6-Diaminoheptanedioate <=> L-Lysine. meso-2,6-Diaminoheptanedioate <=> L-Lysine + CO2 (R00451, EC 4.1.1.20). Catalysed by diaminopimelate decarboxylase: AXF14_01150.
- L-Fucose <=> L-Fuculose (R03163, EC 5.3.1.25, 5.3.1.3). Catalysed by L-fucose/D-arabinose isomerase: fucI (AXF14_12455).
- L-Fuculose 1-phosphate <=> (S)-Lactaldehyde + Glycerone phosphate. L-Fuculose 1-phosphate <=> Glycerone phosphate + (S)-Lactaldehyde (R02262, EC 4.1.2.17). Catalysed by L-fuculose-phosphate aldolase: AXF14_12460.
- D-Fructose <=> D-Fructose 1-phosphate. Protein N(pi)-phospho-L-histidine + D-Fructose <=> Protein histidine + D-Fructose 1-phosphate (R03232, EC 2.7.1.202). Catalysed by fructose PTS system EIIBC or EIIC component: AXF14_06295.
- 2-Carboxy-2,5-dihydro-5-oxofuran-2-acetate <=> 2-Oxo-2,3-dihydrofuran-5-acetate. 2-Carboxy-2,5-dihydro-5-oxofuran-2-acetate <=> 2-Oxo-2,3-dihydrofuran-5-acetate + CO2 (R03470, EC 4.1.1.44). Catalysed by 4-carboxymuconolactone decarboxylase: AXF14_07560.
- D-Allose 6-phosphate <=> D-Allulose 6-phosphate (R09030, EC 5.3.1.6). Catalysed by ribose 5-phosphate isomerase B: AXF14_08340.
- O-Phospho-L-serine <=> 3-Phosphonooxypyruvate. O-Phospho-L-serine + 2-Oxoglutarate <=> 3-Phosphonooxypyruvate + L-Glutamate (R04173, EC 2.6.1.52). Catalysed by phosphoserine aminotransferase: AXF14_04800.
- 2,3,4,5-Tetrahydrodipicolinate <=> (2S,4S)-4-Hydroxy-2,3,4,5-tetrahydrodipicolinate. 2,3,4,5-Tetrahydrodipicolinate + NAD+ + H2O <=> (2S,4S)-4-Hydroxy-2,3,4,5-tetrahydrodipicolinate + NADH + H+ (R04198, EC 1.17.1.8). Catalysed by 4-hydroxy-tetrahydrodipicolinate reductase: AXF14_08940.
- 2,3,4,5-Tetrahydrodipicolinate <=> (2S,4S)-4-Hydroxy-2,3,4,5-tetrahydrodipicolinate. 2,3,4,5-Tetrahydrodipicolinate + NADP+ + H2O <=> (2S,4S)-4-Hydroxy-2,3,4,5-tetrahydrodipicolinate + NADPH + H+ (R04199, EC 1.17.1.8). Catalysed by 4-hydroxy-tetrahydrodipicolinate reductase: AXF14_08940.
- 2,3,4,5-Tetrahydrodipicolinate <=> N-Succinyl-2-L-amino-6-oxoheptanedioate. Succinyl-CoA + 2,3,4,5-Tetrahydrodipicolinate + H2O <=> CoA + N-Succinyl-2-L-amino-6-oxoheptanedioate (R04365, EC 2.3.1.117). Catalysed by 2,3,4,5-tetrahydropyridine-2,6-dicarboxylate N-succinyltransferase: AXF14_02220.
- N-Succinyl-LL-2,6-diaminoheptanedioate <=> N-Succinyl-2-L-amino-6-oxoheptanedioate. N-Succinyl-LL-2,6-diaminoheptanedioate + 2-Oxoglutarate <=> N-Succinyl-2-L-amino-6-oxoheptanedioate + L-Glutamate (R04475, EC 2.6.1.17). Catalysed by acetylornithine/N-succinyldiaminopimelate aminotransferase: argD (AXF14_09455).
- 3-Sulfocatechol <=> 2-Hydroxymuconate. 3-Sulfocatechol + Oxygen + H2O <=> 2-Hydroxymuconate + Sulfite (R07795, EC 1.13.11.2). Catalysed by catechol 2,3-dioxygenase: AXF14_02370.
- 3-Vinylcatechol <=> 2-Hydroxy-6-oxoocta-2,4,7-trienoate. 3-Vinylcatechol + Oxygen <=> 2-Hydroxy-6-oxoocta-2,4,7-trienoate (R05404, EC 1.13.11.2). Catalysed by catechol 2,3-dioxygenase: AXF14_02370.
- Phenylpropanoate <=> cis-3-(Carboxy-ethyl)-3,5-cyclo-hexadiene-1,2-diol. Phenylpropanoate + Oxygen + NADH + H+ <=> cis-3-(Carboxy-ethyl)-3,5-cyclo-hexadiene-1,2-diol + NAD+ (R06782, EC 1.14.12.19). Catalysed by 3-phenylpropionate/trans-cinnamate dioxygenase ferredoxin reductase component: AXF14_00595.
- 4-Chlorocatechol <=> 5-Chloro-2-hydroxymuconic semialdehyde. 4-Chlorocatechol + Oxygen <=> 5-Chloro-2-hydroxymuconic semialdehyde (R05406, EC 1.13.11.2). Catalysed by catechol 2,3-dioxygenase: AXF14_02370.
- 2-Phenylacetamide <=> Phenylacetic acid. 2-Phenylacetamide + H2O <=> Phenylacetic acid + Ammonia (R02540, EC 3.5.1.4). Catalysed by amidase: AXF14_09145.
- Benzamide <=> Benzoate. Benzamide + H2O <=> Benzoate + Ammonia (R05590, EC 3.5.1.4). Catalysed by amidase: AXF14_09145.
- scyllo-Inositol <=> 2,4,6/3,5-Pentahydroxycyclohexanone. scyllo-Inositol + NADP+ <=> 2,4,6/3,5-Pentahydroxycyclohexanone + NADPH + H+ (R09954, EC 1.1.1.-). Catalysed by scyllo-inositol 2-dehydrogenase (NADP+): AXF14_08095.
- Methanesulfonic acid <=> Sulfite. Methanesulfonic acid + Reduced FMN + Oxygen <=> FMN + Sulfite + H2O + Formaldehyde (R10206, EC 1.14.14.34, 1.14.14.5). Catalysed by FMN reductase: AXF14_01085.

Other genes on the map:
- AXF14_12445: fucose isomerase [K02431; EC 5.1.3.29]

Name of this pathway: Microbial metabolism in diverse environments - Actinomyces radicidentis
KEGG pathway ard01120
Class: Pathway map

Modules complete in this genome:
- Pentose phosphate pathway, oxidative phase, glucose-6P => ribulose-5P (M00006)
- Dissimilatory nitrate reduction, nitrate => ammonia (M00530)
- Phosphate acetyltransferase-acetate kinase pathway, acetyl-CoA => acetate (M00579)
